Path2Models BMID000000141463: Taurine and hypotaurine metabolism
Organism: Streptococcus pyogenes serotype M18 (strain MGAS8232)
3 reactions and 6 genes.
The model assigns no subsystems; reactions are grouped by the KEGG pathway of their KEGG reaction, so a group may be only a fragment of its pathway. Arrows are two-way because the pipeline did not curate directions.

reaction | equation | compartment | EC | gene rule | PMID
acetyl-CoA:phosphate acetyltransferase | CoA + acetyl phosphate(2-) ⇌ acetyl-CoA(4-) + phosphate | intracellular | 2.3.1.8 | spyM18_1089 or MetaCyc_GHJG_935_MONOMER | -
ATP:acetate phosphotransferase | acetyl phosphate(2-) + ADP ⇌ acetate + ATP | intracellular | 2.7.2.1, 2.7.2.15 | spyM18_0111 or MetaCyc_GHJG_136_MONOMER or MetaCyc_GHJG_1370_MONOMER | -
L-Alanine:NAD+ oxidoreductase (deaminating) | H2O + L-alanine zwitterion + NAD(+) ⇌ H(+) + NADH(2-) + NH4(+) + pyruvate | intracellular | 1.4.1.1 | spyM18_1849 | -

Genes: spyM18_1089, MetaCyc_GHJG_935_MONOMER, spyM18_0111, MetaCyc_GHJG_136_MONOMER, MetaCyc_GHJG_1370_MONOMER, spyM18_1849